1349827.3 (emmamglass/reconstructor): Phenylalanine metabolism
Organism: Campylobacter jejuni subsp. jejuni M129
7 reactions and 10 genes.
The model file names no subsystems; reactions are grouped by the subsystem or pathway that their identifiers have in BiGG, VMH, KEGG or MetaCyc, so a group may be only a fragment of its pathway.
Gene identifiers with a prefix, such as thd:BHV28_17330, appear to be sequence matches in KEGG and can belong to other species.

1. N-Benzoylglycine amidohydrolase, EC 3.5.1.32
   Hippurate + H2O <=> Glycine + Benzoate  (cytosol)
   Genes: thd:BHV28_17330 or cjl:PJ17_04810

2. 3-Hydroxyadipyl-Coa Dehydrogenase, EC 1.1.1.157, 1.1.1.35
   (3S)-3-Hydroxyadipyl-CoA + NAD <=> 3-Oxoadipyl-CoA + NADH + H+  (cytosol)
   Genes: cjz:M635_02310

3. Phenylalanine Transaminase, EC 2.6.1.1, 2.6.1.5, 2.6.1.57
   L-Glutamate + Phenylpyruvate <=> 2-Oxoglutarate + L-Phenylalanine  (cytosol)
   Genes: cjl:PJ17_03695 or cje:Cj0317

4. 2-hydroxy-6-ketononotrienedioate hydrolase, EC 3.7.1.-, 3.7.1.14
   2-Hydroxy-6-ketononatrienedioate + H2O => Oxopent-4-enoate + H+ + Fumarate  (cytosol)
   Genes: crx:CRECT_1183

5. 2-Hydroxy-6-Oxonona-2,4-Diene-1,9-Dioate Succinylhydrolase, EC 3.7.1.-, 3.7.1.14
   2-Hydroxy-6-oxonona-2,4-diene-1,9-dioate + H2O => Succinate + H+ + Oxopent-4-enoate  (cytosol)
   Genes: crx:CRECT_1183

6. 2-phenylacetamide amidohydrolase, EC 3.5.1.4
   2-Phenylacetamide + H2O + H+ <=> NH3 + PACT  (cytosol)
   Genes: vei:Veis_0353 or lagg:B0E33_10030

7. Phenylacetate-Coa Ligase, EC 6.2.1.30
   ATP + CoA + PACT => Phenylacetyl-CoA + PPi + AMP + 2 H+  (cytosol)
   Genes: dwd:DSCW_47150 or dba:Dbac_1405

Genes: thd:BHV28_17330, cjl:PJ17_04810, cjz:M635_02310, cjl:PJ17_03695, cje:Cj0317, crx:CRECT_1183, dwd:DSCW_47150, dba:Dbac_1405, vei:Veis_0353, lagg:B0E33_10030